AGORA2 Salmonella enterica subsp enterica serovar Heidelberg str CFSAN00325: Fructose and mannose metabolism
Organism: Salmonella enterica subsp enterica serovar Heidelberg str CFSAN00325
19 reactions and 20 genes.

- D-Fructose 1-phosphate <-> Dihydroxyacetone phosphate + D-Glyceraldehyde in the cytosol. D-Fructose 1-Phosphate D-Glyceraldehyde-3-Phosphate-Lyase (EC 4.1.2.13), encoded by CFSAN00325_RS42475. Rhea 30854; KEGG R02568; MetaNetX MNXR99460.
- L-Fuculose 1-phosphate <-> Dihydroxyacetone phosphate + (S)-lactaldehyde in the cytosol. L-fuculose 1-phosphate aldolase (EC 4.1.2.17), encoded by CFSAN00325_RS24540. MetaNetX MNXR82812.
- L-Rhamnulose 1-phosphate <-> Dihydroxyacetone phosphate + (S)-lactaldehyde in the cytosol. Rhamnulose-1-phosphate aldolase (EC 4.1.2.19), encoded by CFSAN00325_RS35940. MetaNetX MNXR84117.
- L-fucose <-> L-fuculose in the cytosol. L-fucose isomerase (EC 5.3.1.25), encoded by CFSAN00325_RS24530. MetaNetX MNXR2192.
- ATP + L-fuculose -> ADP + L-Fuculose 1-phosphate + proton in the cytosol. L-fuculokinase (EC 2.7.1.51), encoded by CFSAN00325_RS24525. MetaNetX MNXR2193.
- ATP + D-Mannose -> ADP + proton + D-Mannose 6-phosphate in the cytosol. Hexokinase (D-Mannose:ATP) (EC 2.7.1.1, 2.7.1.7), no gene assigned. Rhea 11031; KEGG R01326; MetaNetX MNXR95795.
- D-Mannose 6-phosphate <-> D-Fructose 6-phosphate in the cytosol. Mannose-6-Phosphate Isomerase (EC 5.3.1.8), encoded by CFSAN00325_RS30735 or CFSAN00325_RS30835 or CFSAN00325_RS29205 or CFSAN00325_RS35810. KEGG R01819; MetaNetX MNXR101382.
- D-Mannitol 1-phosphate + Nicotinamide adenine dinucleotide <-> D-Fructose 6-phosphate + proton + Nicotinamide adenine dinucleotide - reduced in the cytosol. mannitol-1-phosphate 5-dehydrogenase (EC 1.1.1.17), encoded by CFSAN00325_RS32620. MetaNetX MNXR83262.
- Nicotinamide adenine dinucleotide + D-Sorbitol 6-phosphate <-> D-Fructose 6-phosphate + proton + Nicotinamide adenine dinucleotide - reduced in the cytosol. sorbitol-6-phosphate dehydrogenase (EC 1.1.1.140), encoded by CFSAN00325_RS33675. MetaNetX MNXR84172.
- D-Mannose 1-phosphate <-> D-Mannose 6-phosphate in the cytosol. Phosphomannomutase (EC 5.4.2.8), encoded by CFSAN00325_RS30740 or CFSAN00325_RS30840. Rhea 11143; KEGG R01818; MetaNetX MNXR101729.
- GDP + proton + D-Mannose 1-phosphate -> GDP-alpha-D-mannose(2-) + hydrogenphosphate in the cytosol. Mannose-1-Phosphate Guanylyltransferase (GDP) (EC 2.7.7.22), encoded by CFSAN00325_RS30835 or CFSAN00325_RS30735. Rhea 12908; KEGG R00883; MetaNetX MNXR101376.
- GDP-alpha-D-mannose(2-) -> GDP-4-dehydro-6-deoxy-alpha-D-mannose(2-) + Water in the cytosol. GDP-D-Mannose Dehydratase (EC 4.2.1.47), encoded by CFSAN00325_RS30715. Rhea 23823; KEGG R00888; MetaNetX MNXR100377.
- GDP-4-dehydro-6-deoxy-alpha-D-mannose(2-) + proton + Nicotinamide adenine dinucleotide phosphate - reduced -> GDP-L-fucose(2-) + Nicotinamide adenine dinucleotide phosphate in the cytosol. GDP-L-Fucose Synthase (EC 1.1.1.271), encoded by CFSAN00325_RS30720. Rhea 18888; KEGG R05692; MetaNetX MNXR100108.
- Water + mannotriose (beta-1,4) <-> D-Galactose + Melibiose in the cytosol. Alpha-galactosidase (EC 3.2.1.22), encoded by CFSAN00325_RS40735. MetaNetX MNXR79744.
- L-Rhamnose <-> L-Rhamnulose in the cytosol. L-rhamnose isomerase (EC 5.3.1.14), encoded by CFSAN00325_RS35935. MetaNetX MNXR4630.
- ATP + L-Rhamnulose -> ADP + proton + L-Rhamnulose 1-phosphate in the cytosol. rhamnulokinase (EC 2.7.1.5), encoded by CFSAN00325_RS35930. MetaNetX MNXR4631.
- Nicotinamide adenine dinucleotide + D-glucitol -> D-Fructose + proton + Nicotinamide adenine dinucleotide - reduced in the cytosol. D-Sorbitol Dehydrogenase (D-Fructose Producing) (EC 1.1.1.14, 1.1.1.15), no gene assigned. KEGG R00875; MetaNetX MNXR104283.
- ATP + D-Fructose -> ADP + D-Fructose 6-phosphate + proton in the cytosol. Hexokinase (D-Fructose:ATP) (EC 2.7.1.1, 2.7.1.4), encoded by CFSAN00325_RS35830. KEGG R00867; MetaNetX MNXR100614.
- D-glucose <-> D-Fructose in the cytosol. xylose isomerase (EC 5.3.1.5), encoded by CFSAN00325_RS34250. MetaNetX MNXR93649.

Genes: CFSAN00325_RS42475, CFSAN00325_RS24530, CFSAN00325_RS24525, CFSAN00325_RS24540, CFSAN00325_RS30720, CFSAN00325_RS30715, CFSAN00325_RS35830, CFSAN00325_RS32620, CFSAN00325_RS30835, CFSAN00325_RS30735, CFSAN00325_RS29205, CFSAN00325_RS35810, CFSAN00325_RS40735, CFSAN00325_RS30740, CFSAN00325_RS30840, CFSAN00325_RS35935, CFSAN00325_RS35930, CFSAN00325_RS35940, CFSAN00325_RS33675, CFSAN00325_RS34250